One subsystem of SRR9275157.asm1 (Gibbons-Lab/2021_microbiome_course_data), a genome-scale metabolic model of an organism or community that the file does not name: 12 reactions and 9 genes.
The model file names no subsystems; reactions are grouped by the subsystem or pathway that their identifiers have in BiGG, VMH, KEGG or MetaCyc, so a group may be only a fragment of its pathway.

- Agmatine + H2O => N-Carbamoylputrescine + Ammonium in the cytosol. Agmatine deaminase (EC 3.5.3.12), encoded by k141_43_20. Rhea 18037, 18038; KEGG R01416; MetaNetX MNXR95529.
- N-Carbamoylputrescine + 2 H2O + H+ => Bicarbonate + Ammonium + Putrescine in the cytosol. N-carbamoylputrescine amidohydrolase, encoded by k141_43_19. MetaNetX MNXR96483.
- Allantoin + H2O => Allantoate + H+ in the cytosol. Allantoinase (EC 3.5.2.5), encoded by k141_165_12. Rhea 30819, 30820; MetaNetX MNXR95769.
- CO2 + 5,10-Methylenetetrahydrofolate + NADH + Ammonium => Glycine + NAD+ + 5,6,7,8-Tetrahydrofolate in the cytosol. Glycine cleavage system, cytosol (EC 1.4.4.2, 1.8.1.4, 2.1.2.10), encoded by k141_157_11. Rhea 27758, 27759; KEGG R01221; MetaNetX MNXR100330.
- H+ + NADH + 2 Nitric oxide => H2O + Nitrous oxide + NAD+ in the cytosol. NADH:flavorubredoxin oxidoreductase (EC 1.7.1.14), encoded by k141_13_5. Rhea 29607, 29608; KEGG R02492; MetaNetX MNXR101954.
- H+ + Nitrous oxide + NADH => H2O + Nitrogen + NAD+ in the cytosol. Nitrous oxide reductase (nadh) (EC 1.7.99.6), encoded by k141_159_103. MetaNetX MNXR101796.
- 5 H+ + 3 NADPH + Nitrite => 2 H2O + 3 NADP+ + Ammonium in the cytosol. Nitrite Reductase (NADPH) (EC 1.7.1.4), encoded by k141_129_74. Rhea 24632, 24633; KEGG R00789; MetaNetX MNXR102063.
- 4 H+ + 3 NADH + Nitrite => H2O + 3 NAD+ + Ammonium hydroxide in the cytosol. Nitrite reductase (NADH), encoded by k141_129_74. MetaNetX MNXR102068.
- 4 H+ + 3 NADPH + Nitrite => H2O + 3 NADP+ + Ammonium hydroxide in the cytosol. Nitrite reductase (NADPH) (EC 1.7.1.4), encoded by k141_129_74. MetaNetX MNXR102069.
- H2O + 2 H+ + (-)-Ureidoglycolate => CO2 + Glyoxylate + 2 Ammonium in the cytosol. Ureidoglycolate hydrolase (EC 3.5.1.116, 3.5.3.19), no gene assigned. Rhea 19809, 19810; KEGG R00469; MetaNetX MNXR105091.
- L-Glutamate + H2O + NAD+ <=> 2-Oxoglutarate + 2 H+ + NADH + Ammonia in the cytosol. Glutamate dehydrogenase (NAD) (EC 1.4.1.2, 1.4.1.3, 1.4.1.4), encoded by k141_62_1. Rhea 15133, 15134; KEGG R00243; MetaNetX MNXR100085.
- 2-Oxoglutarate + 2 Reduced ferredoxin + L-Glutamine + 2 H+ => 2 Oxidized ferredoxin + 2 L-Glutamate in the cytosol. L-glutamate ferredoxin oxidoreductase (EC 1.4.7.1), encoded by k141_58_12. KEGG R00021; MetaNetX MNXR100245.

Subsystem: Nitrogen metabolism